unknown_taxon_SEED_model (freiburgermsu/CommScores): Glycine, serine and threonine metabolism
Organism: an organism or community that the file does not name
30 reactions and 141 genes.
The model file names no subsystems; reactions are grouped by the subsystem or pathway that their identifiers have in BiGG, VMH, KEGG or MetaCyc, so a group may be only a fragment of its pathway.

1. ATP:L-aspartate 4-phosphotransferase (rxn00337_c0), EC 2.7.2.4
   ATP + L-Aspartate <=> ADP + 4-Phospho-L-aspartate  (cytosol)
   Genes: PK_S18_assembly.RAST.CDS.5692 or PK_S18_assembly.RAST.CDS.5692_mRNA

2. L-Aspartate-4-semialdehyde:NADP+ oxidoreductase (phosphorylating) (rxn01643_c0), EC 1.2.1.11
   NADPH + H+ + 4-Phospho-L-aspartate => NADP + Phosphate + L-Aspartate4-semialdehyde  (cytosol)
   Genes: PK_S18_assembly.RAST.CDS.4077 or PK_S18_assembly.RAST.CDS.4077_mRNA or PK_S18_assembly.RAST.CDS.6319 or PK_S18_assembly.RAST.CDS.6319_mRNA

3. L-Homoserine:NAD+ oxidoreductase (rxn01301_c0), EC 1.1.1.3
   NAD + L-Homoserine <=> NADH + H+ + L-Aspartate4-semialdehyde  (cytosol)
   Genes: PK_S18_assembly.RAST.CDS.2439 or PK_S18_assembly.RAST.CDS.2439_mRNA or PK_S18_assembly.RAST.CDS.5196 or PK_S18_assembly.RAST.CDS.5196_mRNA

4. L-Homoserine:NADP+ oxidoreductase (rxn01302_c0), EC 1.1.1.3
   NADP + L-Homoserine <=> NADPH + H+ + L-Aspartate4-semialdehyde  (cytosol)
   Genes: PK_S18_assembly.RAST.CDS.2439 or PK_S18_assembly.RAST.CDS.2439_mRNA or PK_S18_assembly.RAST.CDS.5196 or PK_S18_assembly.RAST.CDS.5196_mRNA

5. ATP:(R)-glycerate 3-phosphotransferase (rxn01102_c0), EC 2.7.1.31
   ATP + Glycerate => ADP + H+ + 3-Phosphoglycerate  (cytosol)
   Genes: PK_S18_assembly.RAST.CDS.3831 or PK_S18_assembly.RAST.CDS.3831_mRNA

6. 3-Phospho-D-glycerate:NAD+ 2-oxidoreductase (rxn01101_c0), EC 1.1.1.95
   NAD + 3-Phosphoglycerate <=> NADH + H+ + 3-Phosphonooxypyruvate  (cytosol)
   Genes: PK_S18_assembly.RAST.CDS.1014 or PK_S18_assembly.RAST.CDS.1014_mRNA or PK_S18_assembly.RAST.CDS.2217 or PK_S18_assembly.RAST.CDS.2217_mRNA or PK_S18_assembly.RAST.CDS.2614 or PK_S18_assembly.RAST.CDS.2614_mRNA or PK_S18_assembly.RAST.CDS.3822 or PK_S18_assembly.RAST.CDS.3822_mRNA or PK_S18_assembly.RAST.CDS.419 or PK_S18_assembly.RAST.CDS.419_mRNA or PK_S18_assembly.RAST.CDS.4794 or PK_S18_assembly.RAST.CDS.4794_mRNA or PK_S18_assembly.RAST.CDS.5213 or PK_S18_assembly.RAST.CDS.5213_mRNA or PK_S18_assembly.RAST.CDS.5236 or PK_S18_assembly.RAST.CDS.5236_mRNA or PK_S18_assembly.RAST.CDS.5400 or PK_S18_assembly.RAST.CDS.5400_mRNA or PK_S18_assembly.RAST.CDS.5413 or PK_S18_assembly.RAST.CDS.5413_mRNA

7. 3-Phosphoserine:2-oxoglutarate aminotransferase (rxn02914_c0), EC 2.6.1.52
   2-Oxoglutarate + phosphoserine <=> L-Glutamate + 3-Phosphonooxypyruvate  (cytosol)
   Genes: PK_S18_assembly.RAST.CDS.3439 or PK_S18_assembly.RAST.CDS.3439_mRNA

8. Sarcosine:oxygen oxidoreductase (demethylating) (rxn00433_c0), EC 1.5.3.1
   H2O + O2 + Sarcosine => H2O2 + Glycine + Formaldehyde  (cytosol)
   Genes: (PK_S18_assembly.RAST.CDS.3570 or PK_S18_assembly.RAST.CDS.3570_mRNA or PK_S18_assembly.RAST.CDS.857 or PK_S18_assembly.RAST.CDS.857_mRNA) or (PK_S18_assembly.RAST.CDS.3572 or PK_S18_assembly.RAST.CDS.3572_mRNA or PK_S18_assembly.RAST.CDS.855 or PK_S18_assembly.RAST.CDS.855_mRNA) or (PK_S18_assembly.RAST.CDS.3573 or PK_S18_assembly.RAST.CDS.3573_mRNA or PK_S18_assembly.RAST.CDS.854 or PK_S18_assembly.RAST.CDS.854_mRNA) or (PK_S18_assembly.RAST.CDS.3571 or PK_S18_assembly.RAST.CDS.3571_mRNA or PK_S18_assembly.RAST.CDS.856 or PK_S18_assembly.RAST.CDS.856_mRNA)

9. 5,10-Methylenetetrahydrofolate:glycine hydroxymethyltransferase (rxn00692_c0), EC 2.1.2.1
   H2O + Glycine + 5-10-Methylenetetrahydrofolate <=> L-Serine + Tetrahydrofolate  (cytosol)
   Genes: PK_S18_assembly.RAST.CDS.568 or PK_S18_assembly.RAST.CDS.568_mRNA or PK_S18_assembly.RAST.CDS.853 or PK_S18_assembly.RAST.CDS.853_mRNA

10. L-serine ammonia-lyase (rxn00165_c0), EC 4.2.1.13, 4.3.1.17, 4.3.1.19
   L-Serine => NH3 + Pyruvate  (cytosol)
   Genes: (PK_S18_assembly.RAST.CDS.1 or PK_S18_assembly.RAST.CDS.1_mRNA or PK_S18_assembly.RAST.CDS.2223 or PK_S18_assembly.RAST.CDS.2223_mRNA or PK_S18_assembly.RAST.CDS.6269 or PK_S18_assembly.RAST.CDS.6269_mRNA or PK_S18_assembly.RAST.CDS.6331 or PK_S18_assembly.RAST.CDS.6331_mRNA) or ((PK_S18_assembly.RAST.CDS.157 or PK_S18_assembly.RAST.CDS.3131) and (PK_S18_assembly.RAST.CDS.157 or PK_S18_assembly.RAST.CDS.3131)) or PK_S18_assembly.RAST.CDS.3986 or (PK_S18_assembly.RAST.CDS.3709 or PK_S18_assembly.RAST.CDS.3709_mRNA or PK_S18_assembly.RAST.CDS.5446 or PK_S18_assembly.RAST.CDS.5446_mRNA)

11. L-Serine:glyoxylate aminotransferase (rxn00424_c0), EC 2.6.1.45
   Glyoxalate + L-Serine <=> Glycine + Hydroxypyruvate  (cytosol)
   Genes: PK_S18_assembly.RAST.CDS.1552 or PK_S18_assembly.RAST.CDS.1552_mRNA

12. glycine oxygen oxidoreductase deaminating (rxn00269_c0), EC 1.4.3.19, 1.4.3.2, 1.4.3.3
   H2O + O2 + Glycine => NH3 + H2O2 + Glyoxalate  (cytosol)
   Genes: (PK_S18_assembly.RAST.CDS.396 or PK_S18_assembly.RAST.CDS.396_mRNA) or (PK_S18_assembly.RAST.CDS.3360 or PK_S18_assembly.RAST.CDS.3360_mRNA)

13. glycine lipoylprotein oxidoreductase decarboxylating and acceptor aminomethylating (rxn06377_c0), EC 1.4.4.2
   Glycine + H+ + Lipoylprotein => CO2 + S-Aminomethyldihydrolipoylprotein  (cytosol)
   Genes: PK_S18_assembly.RAST.CDS.2092 or PK_S18_assembly.RAST.CDS.2092_mRNA or PK_S18_assembly.RAST.CDS.3132 or PK_S18_assembly.RAST.CDS.3132_mRNA

14. S aminomethyldihydrolipoylprotein 6S tetrahydrofolate aminomethyltransferase ammonia forming (rxn06600_c0), EC 2.1.2.10
   Tetrahydrofolate + S-Aminomethyldihydrolipoylprotein => NH3 + 5-10-Methylenetetrahydrofolate + Dihydrolipolprotein  (cytosol)
   Genes: (PK_S18_assembly.RAST.CDS.2091 or PK_S18_assembly.RAST.CDS.2091_mRNA or PK_S18_assembly.RAST.CDS.3133 or PK_S18_assembly.RAST.CDS.3133_mRNA) and (PK_S18_assembly.RAST.CDS.2090 or PK_S18_assembly.RAST.CDS.2090_mRNA or PK_S18_assembly.RAST.CDS.3130 or PK_S18_assembly.RAST.CDS.3130_mRNA)

15. L threonine acetaldehyde lyase glycine forming (rxn00541_c0), EC 4.1.2.5
   L-Threonine <=> Glycine + Acetaldehyde  (cytosol)
   Genes: PK_S18_assembly.RAST.CDS.5690 or PK_S18_assembly.RAST.CDS.5690_mRNA or PK_S18_assembly.RAST.CDS.847 or PK_S18_assembly.RAST.CDS.847_mRNA

16. L-Allothreonine acetaldehyde-lyase (rxn04142_c0), EC 4.1.2.48, 4.1.2.49, 4.1.2.5
   L-Allothreonine <=> Glycine + Acetaldehyde  (cytosol)
   Genes: PK_S18_assembly.RAST.CDS.5690 or PK_S18_assembly.RAST.CDS.5690_mRNA or PK_S18_assembly.RAST.CDS.847 or PK_S18_assembly.RAST.CDS.847_mRNA

17. D-Glycerate:NADP+ 2-oxidoreductase (rxn01013_c0), EC 1.1.1.79, 1.1.1.81
   NADP + Glycerate <=> NADPH + H+ + Hydroxypyruvate  (cytosol)
   Genes: PK_S18_assembly.RAST.CDS.3075

18. D Glycerate NAD plus 2 oxidoreductase (rxn01011_c0), EC 1.1.1.26, 1.1.1.29, 1.1.1.81
   NAD + Glycerate <=> NADH + H+ + Hydroxypyruvate  (cytosol)
   Genes: PK_S18_assembly.RAST.CDS.3075 or (PK_S18_assembly.RAST.CDS.3007 or PK_S18_assembly.RAST.CDS.3007_mRNA)

19. L serine hydro lyase adding 1 C indol 3 ylglycerol 3 phosphate L tryptophan and glyceraldehyde 3 phosphate forming (rxn01964_c0), EC 4.2.1.20
   L-Serine + Indoleglycerol phosphate => H2O + L-Tryptophan + Glyceraldehyde3-phosphate  (cytosol)
   Genes: (PK_S18_assembly.RAST.CDS.1814 or PK_S18_assembly.RAST.CDS.1814_mRNA) and (PK_S18_assembly.RAST.CDS.1815 or PK_S18_assembly.RAST.CDS.1815_mRNA)

20. L serine hydro lyase adding homocysteine L cystathionine forming (rxn15167_c0), EC 4.2.1.22
   L-Serine + Homocysteine <=> H2O + (2R)-2-azaniumyl-4-{[(2R)-2-azaniumyl-2-carboxylatoethyl]sulfanyl}butanoate  (cytosol)
   Genes: PK_S18_assembly.RAST.CDS.1213 or PK_S18_assembly.RAST.CDS.1213_mRNA

21. Aminoacetone:oxygen oxidoreductase(deaminating)(flavin-containing) (rxn01833_c0), EC 1.4.3.21, 1.4.3.4
   H2O + O2 + Aminoacetone => NH3 + H2O2 + 2-Oxopropanal  (cytosol)
   Genes: (PK_S18_assembly.RAST.CDS.2977 or PK_S18_assembly.RAST.CDS.2977_mRNA) or (PK_S18_assembly.RAST.CDS.789 or PK_S18_assembly.RAST.CDS.789_mRNA)

22. ATP:L-homoserine O-phosphotransferase (rxn01300_c0), EC 2.7.1.39
   ATP + L-Homoserine => ADP + H+ + O-Phospho-L-homoserine  (cytosol)
   Genes: PK_S18_assembly.RAST.CDS.1773 or PK_S18_assembly.RAST.CDS.1773_mRNA or PK_S18_assembly.RAST.CDS.4403

23. O phospho L homoserine phosphate lyase adding waterL threonine forming (rxn01069_c0), EC 4.2.3.1, 4.2.99.2
   H2O + O-Phospho-L-homoserine => Phosphate + L-Threonine  (cytosol)
   Genes: PK_S18_assembly.RAST.CDS.2440 or PK_S18_assembly.RAST.CDS.2440_mRNA

24. L threonine ammonia lyase 2 oxobutanoate forming (rxn00737_c0), EC 4.3.1.19
   L-Threonine => NH3 + 2-Oxobutyrate  (cytosol)
   Genes: (PK_S18_assembly.RAST.CDS.1 or PK_S18_assembly.RAST.CDS.1_mRNA or PK_S18_assembly.RAST.CDS.2223 or PK_S18_assembly.RAST.CDS.2223_mRNA or PK_S18_assembly.RAST.CDS.6269 or PK_S18_assembly.RAST.CDS.6269_mRNA or PK_S18_assembly.RAST.CDS.6331 or PK_S18_assembly.RAST.CDS.6331_mRNA) or PK_S18_assembly.RAST.CDS.3986

25. O phospho L serine phosphohydrolase (rxn00420_c0), EC 3.1.3.3
   H2O + phosphoserine => Phosphate + L-Serine  (cytosol)
   Genes: PK_S18_assembly.RAST.CDS.5225 or (PK_S18_assembly.RAST.CDS.205 or PK_S18_assembly.RAST.CDS.205_mRNA or PK_S18_assembly.RAST.CDS.2634 or PK_S18_assembly.RAST.CDS.2634_mRNA or PK_S18_assembly.RAST.CDS.4 or PK_S18_assembly.RAST.CDS.4403 or PK_S18_assembly.RAST.CDS.4_mRNA or PK_S18_assembly.RAST.CDS.710 or PK_S18_assembly.RAST.CDS.710_mRNA)

26. L cystathionine cysteine lyase deaminating 2 oxobutanoate forming (rxn00742_c0), EC 4.4.1.1
   H2O + Cystathionine => NH3 + L-Cysteine + 2-Oxobutyrate  (cytosol)
   Genes: PK_S18_assembly.RAST.CDS.1212 or PK_S18_assembly.RAST.CDS.1212_mRNA

27. D-serine ammonia-lyase (rxn00166_c0), EC 4.3.1.18
   D-Serine => NH3 + Pyruvate  (cytosol)
   Genes: PK_S18_assembly.RAST.CDS.1602 or PK_S18_assembly.RAST.CDS.1602_mRNA

28. choline dehydrogenase (rxn10770_c0), EC 1.1.1.1
   NAD + Choline <=> NADH + H+ + Betaine aldehyde  (cytosol)
   Genes: (PK_S18_assembly.RAST.CDS.151 or PK_S18_assembly.RAST.CDS.151_mRNA) or (PK_S18_assembly.RAST.CDS.1700 or PK_S18_assembly.RAST.CDS.1700_mRNA or PK_S18_assembly.RAST.CDS.2864 or PK_S18_assembly.RAST.CDS.3863 or PK_S18_assembly.RAST.CDS.3863_mRNA or PK_S18_assembly.RAST.CDS.4084 or PK_S18_assembly.RAST.CDS.4148 or PK_S18_assembly.RAST.CDS.4148_mRNA or PK_S18_assembly.RAST.CDS.4281 or PK_S18_assembly.RAST.CDS.4281_mRNA or PK_S18_assembly.RAST.CDS.4372 or PK_S18_assembly.RAST.CDS.6024 or PK_S18_assembly.RAST.CDS.6024_mRNA or PK_S18_assembly.RAST.CDS.957 or PK_S18_assembly.RAST.CDS.957_mRNA)

29. p-cumic alcohol:NAD+ oxidoreductase (rxn01867_c0), EC 1.2.1.8
   H2O + NAD + Betaine aldehyde => NADH + 2 H+ + BET  (cytosol)
   Genes: PK_S18_assembly.RAST.CDS.152 or PK_S18_assembly.RAST.CDS.152_mRNA

30. p-Cumic alcohol:NADP+ oxidoreductase (rxn01868_c0), EC 1.2.1.8
   H2O + NADP + Betaine aldehyde => NADPH + 2 H+ + BET  (cytosol)
   Genes: PK_S18_assembly.RAST.CDS.152 or PK_S18_assembly.RAST.CDS.152_mRNA